Metabolic pathways - Paenibacillus urinalis (part 6 of 8)
KEGG pathway pui01100
Organism: Paenibacillus urinalis (Prokaryotes > Bacteria > Bacilli > Paenibacillus)
The steps and any description are KEGG's general ones. This genome's genes are matched to them by orthology.

Further reactions:
  4-Hydroxyphenylacetate <=> 3,4-Dihydroxyphenylacetate. 4-Hydroxyphenylacetate + Oxygen + NADH + H+ <=> 3,4-Dihydroxyphenylacetate + NAD+ + H2O (R02698, EC 1.14.14.9). Catalysed by 4-hydroxyphenylacetate 3-monooxygenase: PUW25_16475.
  Mandelonitrile <=> Prunasin. Prunasin + H2O <=> Mandelonitrile + D-Glucose (R02558, EC 3.2.1.21). Catalysed by beta-glucosidase: PUW25_01090, PUW25_04625, PUW25_24995; beta-glucosidase: PUW25_21665.
  Prunasin <=> Amygdalin. Prunasin + D-Glucose <=> Amygdalin + H2O (R02985, EC 3.2.1.21). Catalysed by beta-glucosidase: PUW25_01090, PUW25_04625, PUW25_24995; beta-glucosidase: PUW25_21665.
  Isoquercitrin <=> Rutin. Rutin + H2O <=> Isoquercitrin + beta-L-Rhamnose (R13063, EC 3.2.1.40). Catalysed by alpha-L-rhamnosidase: PUW25_14555.
  Quercetin <=> Isoquercitrin. Isoquercitrin + H2O <=> Quercetin + beta-D-Glucose (R13065, EC 3.2.1.21). Catalysed by beta-glucosidase: PUW25_01090, PUW25_04625, PUW25_24995; beta-glucosidase: PUW25_21665.
  4-Hydroxy-3-methoxy-benzaldehyde <=> Vanillate. 4-Hydroxy-3-methoxy-benzaldehyde + NAD+ + H2O <=> Vanillate + NADH + H+ (R05699, EC 1.2.1.67). Catalysed by vanillin dehydrogenase: PUW25_13520.
  Itaconate <=> Itaconyl-CoA. ATP + Itaconate + CoA <=> ADP + Orthophosphate + Itaconyl-CoA (R02404, EC 6.2.1.5). Catalysed by succinyl-CoA synthetase alpha subunit: sucD; succinyl-CoA synthetase beta subunit: sucC.
  Glycerone phosphate <=> Methylglyoxal. Glycerone phosphate <=> Methylglyoxal + Orthophosphate (R01016, EC 4.2.3.3). Catalysed by methylglyoxal synthase: PUW25_16745.
  2-Deoxy-5-keto-D-gluconic acid 6-phosphate <=> 2-Deoxy-5-keto-D-gluconic acid. 2-Deoxy-5-keto-D-gluconic acid + ATP <=> 2-Deoxy-5-keto-D-gluconic acid 6-phosphate + ADP (R05661, EC 2.7.1.92). Catalysed by 5-dehydro-2-deoxygluconokinase: iolC (PUW25_14925).
  D-Ribulose 5-phosphate <=> D-Ribulose. ATP + D-Ribulose <=> ADP + D-Ribulose 5-phosphate (R01526, EC 2.7.1.16). Catalysed by L-ribulokinase: PUW25_08570.
  GTP <=> Guanosine 3'-diphosphate 5'-triphosphate. ATP + GTP <=> AMP + Guanosine 3'-diphosphate 5'-triphosphate (R00429, EC 2.7.6.5). Catalysed by GTP diphosphokinase / guanosine-3',5'-bis(diphosphate) 3'-diphosphatase: PUW25_19905; GTP pyrophosphokinase: PUW25_08860, PUW25_10715.
  Guanosine 3'-diphosphate 5'-triphosphate <=> Guanosine 3',5'-bis(diphosphate). Guanosine 3'-diphosphate 5'-triphosphate + H2O <=> Guanosine 3',5'-bis(diphosphate) + Orthophosphate (R03409, EC 3.6.1.11, 3.6.1.40). Catalysed by exopolyphosphatase / guanosine-5'-triphosphate,3'-diphosphate pyrophosphatase: PUW25_20830.
  Guanosine 3',5'-bis(diphosphate) <=> GDP. Guanosine 3',5'-bis(diphosphate) + H2O <=> GDP + Diphosphate (R00336, EC 3.1.7.2). Catalysed by GTP diphosphokinase / guanosine-3',5'-bis(diphosphate) 3'-diphosphatase: PUW25_19905.
  GDP <=> GTP. GTP + Pyruvate <=> GDP + Phosphoenolpyruvate (R00430, EC 2.7.1.40). Catalysed by pyruvate kinase: pyk.
  Guanine <=> GMP. GMP + Diphosphate <=> Guanine + 5-Phospho-alpha-D-ribose 1-diphosphate (R01229, EC 2.4.2.22, 2.4.2.8). Catalysed by hypoxanthine phosphoribosyltransferase: hpt (PUW25_00280); xanthine phosphoribosyltransferase: PUW25_02345, PUW25_08915.
  Xanthine <=> Xanthosine 5'-phosphate. Xanthosine 5'-phosphate + Diphosphate <=> Xanthine + 5-Phospho-alpha-D-ribose 1-diphosphate (R02142, EC 2.4.2.22, 2.4.2.8). Catalysed by hypoxanthine phosphoribosyltransferase: hpt; xanthine phosphoribosyltransferase: PUW25_02345, PUW25_08915.
  Xanthosine 5'-phosphate <=> Xanthosine. Xanthosine 5'-phosphate + H2O <=> Xanthosine + Orthophosphate (R02719, EC 3.1.3.5). Catalysed by 5'-nucleotidase / UDP-sugar diphosphatase: PUW25_05455.
  Xanthosine <=> Xanthine. Xanthosine + Orthophosphate <=> Xanthine + alpha-D-Ribose 1-phosphate (R02297, EC 2.4.2.1). Catalysed by purine-nucleoside phosphorylase: PUW25_17205, PUW25_17210.
  dGTP <=> dGMP. dGTP + H2O <=> dGMP + Diphosphate (R01855, EC 3.6.1.-). Catalysed by XTP/dITP diphosphohydrolase: PUW25_20330.
  dGTP <=> Deoxyguanosine. dGTP + H2O <=> Deoxyguanosine + Triphosphate (R01856, EC 3.1.5.1). Catalysed by dGTPase: dgt (PUW25_05465).
  Deoxyguanosine <=> dGMP. ATP + Deoxyguanosine <=> ADP + dGMP (R01967, EC 2.7.1.113). Catalysed by deoxyguanosine kinase: PUW25_04215.
  Deoxyguanosine <=> dGMP. dGMP + H2O <=> Deoxyguanosine + Orthophosphate (R01968, EC 3.1.3.5). Catalysed by 5'-nucleotidase / UDP-sugar diphosphatase: PUW25_05455.
  Deoxyguanosine <=> Guanine. Deoxyguanosine + Orthophosphate <=> Guanine + 2-Deoxy-D-ribose 1-phosphate (R01969, EC 2.4.2.1). Catalysed by purine-nucleoside phosphorylase: PUW25_17205, PUW25_17210.
  GTP <=> dGTP. GTP + Formate <=> dGTP + CO2 + H2O (R11633, EC 1.1.98.6). Catalysed by ribonucleoside-triphosphate reductase (formate): PUW25_14525.
  Dihydrofolate <=> Folate. Dihydrofolate + NAD+ <=> Folate + NADH + H+ (R02235, EC 1.5.1.3). Catalysed by dihydrofolate reductase: PUW25_16060.
  Folate <=> Tetrahydrofolate. Tetrahydrofolate + 2 NAD+ <=> Folate + 2 NADH + 2 H+ (R00937, EC 1.5.1.3). Catalysed by dihydrofolate reductase: PUW25_16060.
  Tetrahydrofolate <=> 10-Formyltetrahydrofolate. 10-Formyltetrahydrofolate + H2O <=> Formate + Tetrahydrofolate (R00944, EC 3.5.1.10). Catalysed by formyltetrahydrofolate deformylase: purU (PUW25_06180).
  Folinic acid <=> 5,10-Methenyltetrahydrofolate. ATP + Folinic acid + H+ <=> ADP + Orthophosphate + 5,10-Methenyltetrahydrofolate (R02301, EC 6.3.3.2). Catalysed by 5-formyltetrahydrofolate cyclo-ligase: PUW25_05735.
  Tetrahydrofolate <=> 10-Formyltetrahydrofolate. L-Methionyl-tRNA + 10-Formyltetrahydrofolate <=> Tetrahydrofolate + N-Formylmethionyl-tRNA (R03940, EC 2.1.2.9). Catalysed by methionyl-tRNA formyltransferase: fmt (PUW25_17940).
  Tetrahydrofolate <=> 5,10-Methenyltetrahydrofolate. 5'-Phosphoribosylglycinamide + 5,10-Methenyltetrahydrofolate + H2O <=> 5'-Phosphoribosyl-N-formylglycinamide + Tetrahydrofolate (R04326, EC 2.1.2.2). Catalysed by phosphoribosylglycinamide formyltransferase 1: purN.
  Folate <=> Tetrahydrofolate. Tetrahydrofolate + 2 NADP+ <=> Folate + 2 NADPH + 2 H+ (R00940, EC 1.5.1.3). Catalysed by dihydrofolate reductase: PUW25_16060.
  Dihydrofolate <=> Folate. Dihydrofolate + NADP+ <=> Folate + NADPH + H+ (R02236, EC 1.5.1.3). Catalysed by dihydrofolate reductase: PUW25_16060.
  L-Methionine <=> Methanethiol. O-Acetyl-L-homoserine + Methanethiol <=> L-Methionine + Acetate (R00651, EC 2.5.1.49). Catalysed by O-acetylhomoserine (thiol)-lyase: PUW25_21580.
  Thiosulfate <=> Sulfite. Thiosulfate + Cyanide ion <=> Sulfite + Thiocyanate (R01931, EC 2.8.1.1). Catalysed by thiosulfate/3-mercaptopyruvate sulfurtransferase: PUW25_19330.
  P1,P4-Bis(5'-adenosyl)tetraphosphate <=> ADP. P1,P4-Bis(5'-adenosyl)tetraphosphate + H2O <=> 2 ADP (R00125, EC 3.6.1.41). Catalysed by bis(5'-nucleosyl)-tetraphosphatase (symmetrical): yqeK (PUW25_19055).
  Adenosine <=> Adenine. Adenosine + Orthophosphate <=> Adenine + alpha-D-Ribose 1-phosphate (R01561, EC 2.4.2.1). Catalysed by purine-nucleoside phosphorylase: PUW25_17205, PUW25_17210; purine-nucleoside/S-methyl-5'-thioadenosine phosphorylase / adenosine deaminase: pgeF.
  AMP <=> Adenine. AMP + Diphosphate <=> Adenine + 5-Phospho-alpha-D-ribose 1-diphosphate (R00190, EC 2.4.2.7). Catalysed by adenine phosphoribosyltransferase: PUW25_19915.
  dATP <=> dADP. dATP + Pyruvate <=> dADP + Phosphoenolpyruvate (R01138, EC 2.7.1.40). Catalysed by pyruvate kinase: pyk.
  dADP <=> dAMP. ATP + dAMP <=> ADP + dADP (R01547, EC 2.7.4.3). Catalysed by adenylate kinase: PUW25_22120.
  dAMP <=> Deoxyadenosine. dAMP + H2O <=> Deoxyadenosine + Orthophosphate (R02088, EC 3.1.3.5). Catalysed by 5'-nucleotidase / UDP-sugar diphosphatase: PUW25_05455.
  Deoxyadenosine <=> Adenine. Deoxyadenosine + Orthophosphate <=> Adenine + 2-Deoxy-D-ribose 1-phosphate (R02557, EC 2.4.2.1). Catalysed by purine-nucleoside phosphorylase: PUW25_17205, PUW25_17210.
  dAMP <=> Deoxyadenosine. ATP + Deoxyadenosine <=> ADP + dAMP (R02089, EC 2.7.1.76). Catalysed by deoxyadenosine/deoxycytidine kinase: PUW25_04220.
  ATP <=> dATP. ATP + Formate <=> dATP + CO2 + H2O (R11634, EC 1.1.98.6). Catalysed by ribonucleoside-triphosphate reductase (formate): PUW25_14525.
  Methanesulfonic acid <=> Sulfite. Methanesulfonic acid + Reduced FMN + Oxygen <=> FMN + Sulfite + H2O + Formaldehyde (R10206, EC 1.14.14.34, 1.14.14.5). Catalysed by FMN reductase: ssuE (PUW25_02090), PUW25_12835; alkanesulfonate monooxygenase: PUW25_04980.
  L-Methionine <=> L-Methionine S-oxide. L-Methionine + Thioredoxin disulfide + H2O <=> L-Methionine S-oxide + Thioredoxin (R02025, EC 1.8.4.14). Catalysed by L-methionine (R)-S-oxide reductase: PUW25_02855.
  Cob(I)yrinate a,c diamide <=> Adenosyl cobyrinate a,c diamide. Cob(I)yrinate a,c diamide + ATP <=> Adenosyl cobyrinate a,c diamide + Triphosphate (R05220, EC 2.5.1.17). Catalysed by cob(I)alamin adenosyltransferase: PUW25_07645.
  1-(5'-Phosphoribosyl)-5-amino-4-imidazolecarboxamide <=> 5-Amino-4-imidazolecarboxyamide. 1-(5'-Phosphoribosyl)-5-amino-4-imidazolecarboxamide + Diphosphate <=> 5-Amino-4-imidazolecarboxyamide + 5-Phospho-alpha-D-ribose 1-diphosphate (R04378, EC 2.4.2.7). Catalysed by adenine phosphoribosyltransferase: PUW25_19915.
  Hypoxanthine <=> Adenine. Adenine + H2O <=> Hypoxanthine + Ammonia (R01244, EC 3.5.4.2). Catalysed by adenine deaminase: ade (PUW25_09090), PUW25_23610.
  Hypoxanthine <=> Deoxyinosine. Deoxyinosine + Orthophosphate <=> Hypoxanthine + 2-Deoxy-D-ribose 1-phosphate (R02748, EC 2.4.2.1). Catalysed by purine-nucleoside phosphorylase: PUW25_17205, PUW25_17210.
  IMP <=> Hypoxanthine. IMP + Diphosphate <=> Hypoxanthine + 5-Phospho-alpha-D-ribose 1-diphosphate (R01132, EC 2.4.2.8). Catalysed by hypoxanthine phosphoribosyltransferase: hpt.
  Dimethylallyl diphosphate <=> tRNA containing 6-isopentenyladenosine. Dimethylallyl diphosphate + tRNA adenine <=> Diphosphate + tRNA containing 6-isopentenyladenosine (R01122, EC 2.5.1.75). Catalysed by tRNA dimethylallyltransferase: miaA (PUW25_16380).
  3-Methyl-2-oxobutanoic acid <=> L-Valine. L-Valine + H2O + NAD+ <=> 3-Methyl-2-oxobutanoic acid + Ammonia + NADH + H+ (R01434, EC 1.4.1.9). Catalysed by leucine dehydrogenase: PUW25_24230.
  3-Methyl-2-oxobutanoic acid <=> [Dihydrolipoyllysine-residue (2-methylpropanoyl)transferase] S-(2-methylpropanoyl)dihydrolipoyllysine. 3-Methyl-2-oxobutanoic acid + Enzyme N6-(lipoyl)lysine <=> [Dihydrolipoyllysine-residue (2-methylpropanoyl)transferase] S-(2-methylpropanoyl)dihydrolipoyllysine + CO2 (R01701, EC 1.2.4.4). Catalysed by 2-oxoisovalerate dehydrogenase E1 component subunit alpha: PUW25_17280; 2-oxoisovalerate dehydrogenase E1 component subunit beta: PUW25_17275.
  2-Oxobutanoate <=> Propanoyl-CoA. 2-Oxobutanoate + CoA <=> Propanoyl-CoA + Formate (R06987, EC 2.3.1.54). Catalysed by formate C-acetyltransferase: pflB.
  2-Oxobutanoate <=> 2-(alpha-Hydroxypropyl)thiamine diphosphate. 2-Oxobutanoate + Thiamin diphosphate <=> 2-(alpha-Hydroxypropyl)thiamine diphosphate + CO2 (R10996, EC 1.2.4.4). Catalysed by 2-oxoisovalerate dehydrogenase E1 component subunit alpha: PUW25_17280; 2-oxoisovalerate dehydrogenase E1 component subunit beta: PUW25_17275.
  2-(alpha-Hydroxypropyl)thiamine diphosphate <=> Enzyme N6-(S-propyldihydrolipoyl)lysine. 2-(alpha-Hydroxypropyl)thiamine diphosphate + Enzyme N6-(lipoyl)lysine <=> Enzyme N6-(S-propyldihydrolipoyl)lysine + Thiamin diphosphate (R10997, EC 1.2.4.4). Catalysed by 2-oxoisovalerate dehydrogenase E1 component subunit alpha: PUW25_17280; 2-oxoisovalerate dehydrogenase E1 component subunit beta: PUW25_17275.
  (S)-3-Methyl-2-oxopentanoic acid <=> L-Isoleucine. L-Isoleucine + NAD+ + H2O <=> (S)-3-Methyl-2-oxopentanoic acid + Ammonia + NADH + H+ (R02196, EC 1.4.1.9). Catalysed by leucine dehydrogenase: PUW25_24230.
  (S)-3-Methyl-2-oxopentanoic acid <=> [Dihydrolipoyllysine-residue (2-methylpropanoyl)transferase] S-(2-methylbutanoyl)dihydrolipoyllysine. (S)-3-Methyl-2-oxopentanoic acid + Enzyme N6-(lipoyl)lysine <=> [Dihydrolipoyllysine-residue (2-methylpropanoyl)transferase] S-(2-methylbutanoyl)dihydrolipoyllysine + CO2 (R04225, EC 1.2.4.4). Catalysed by 2-oxoisovalerate dehydrogenase E1 component subunit alpha: PUW25_17280; 2-oxoisovalerate dehydrogenase E1 component subunit beta: PUW25_17275.
  (S)-2-Methylbutanoyl-CoA <=> [Dihydrolipoyllysine-residue (2-methylpropanoyl)transferase] S-(2-methylbutanoyl)dihydrolipoyllysine. (S)-2-Methylbutanoyl-CoA + Enzyme N6-(dihydrolipoyl)lysine <=> CoA + [Dihydrolipoyllysine-residue (2-methylpropanoyl)transferase] S-(2-methylbutanoyl)dihydrolipoyllysine (R03174, EC 2.3.1.168). Catalysed by 2-oxoisovalerate dehydrogenase E2 component (dihydrolipoyl transacylase): PUW25_17270.
  alpha-D-Glucose <=> D-Fructose (R00878, EC 5.3.1.5). Catalysed by xylose isomerase: xylA (PUW25_21540).
  D-Fructose <=> D-Fructose 6-phosphate. ATP + D-Fructose <=> ADP + D-Fructose 6-phosphate (R00760, EC 2.7.1.4). Catalysed by fructokinase: PUW25_07670.
  D-Fructose 1-phosphate <=> Glycerone phosphate. D-Fructose 1-phosphate <=> Glycerone phosphate + D-Glyceraldehyde (R02568, EC 4.1.2.13). Catalysed by fructose-bisphosphate aldolase, class II: fba.
  D-Fructose 1-phosphate <=> D-Fructose 1,6-bisphosphate. ATP + D-Fructose 1-phosphate <=> ADP + D-Fructose 1,6-bisphosphate (R13203, EC 2.7.1.56). Catalysed by 1-phosphofructokinase: pfkB (PUW25_10455).
  D-Fructose <=> D-Fructose 1-phosphate. Protein N(pi)-phospho-L-histidine + D-Fructose <=> Protein histidine + D-Fructose 1-phosphate (R03232, EC 2.7.1.202). Catalysed by fructose PTS system EIIBC or EIIC component: PUW25_10460.
  alpha-D-Glucose <=> beta-D-Glucose (R01602, EC 5.1.3.3). Catalysed by aldose 1-epimerase: PUW25_15775, PUW25_21020.
  beta-D-Glucose <=> beta-D-Glucose 6-phosphate. ATP + beta-D-Glucose <=> ADP + beta-D-Glucose 6-phosphate (R01600, EC 2.7.1.2). Catalysed by glucokinase: PUW25_00795, PUW25_06670, PUW25_17660.
  alpha-D-Glucose <=> Dextrin. Dextrin + H2O <=> D-Glucose + Dextrin (R01791, EC 3.2.1.10). Catalysed by oligo-1,6-glucosidase: PUW25_11175, PUW25_21770.
  alpha-D-Glucose 6-phosphate <=> alpha-D-Glucose. Protein N(pi)-phospho-L-histidine + D-Glucose <=> Protein histidine + alpha-D-Glucose 6-phosphate (R02738, EC 2.7.1.199). Catalysed by sugar PTS system EIIA component: PUW25_14485; glucose PTS system EIICBA or EIICB component: PUW25_18155, ptsG (PUW25_19655).
  CTP <=> CMP. CTP + H2O <=> CMP + Diphosphate (R00515, EC 3.6.1.-). Catalysed by nucleoside triphosphate pyrophosphatase: PUW25_20165.
  CMP <=> Cytidine. CMP + H2O <=> Cytidine + Orthophosphate (R00511, EC 3.1.3.5). Catalysed by 5'-nucleotidase / UDP-sugar diphosphatase: PUW25_05455.
  Cytidine <=> Uridine. Cytidine + H2O <=> Uridine + Ammonia (R01878, EC 3.5.4.5). Catalysed by cytidine deaminase: PUW25_18740.
  Uracil <=> Cytosine. Cytosine + H2O <=> Uracil + Ammonia (R00974, EC 3.5.4.1). Catalysed by cytosine/creatinine deaminase: PUW25_07155, PUW25_14090, PUW25_17730, PUW25_19535, PUW25_19540.
  Cytidine <=> Cytosine. Cytidine + Orthophosphate <=> Cytosine + alpha-D-Ribose 1-phosphate (R02296, EC 2.4.2.2). Catalysed by pyrimidine-nucleoside phosphorylase: PUW25_17200.
  CMP <=> Cytidine. ATP + Cytidine <=> ADP + CMP (R00513, EC 2.7.1.48). Catalysed by uridine kinase: udk (PUW25_01140).
  CMP <=> Cytidine. UTP + Cytidine <=> UDP + CMP (R00516). Catalysed by uridine kinase: udk.
  CMP <=> Cytidine. GTP + Cytidine <=> GDP + CMP (R00517, EC 2.7.1.48). Catalysed by uridine kinase: udk.
  CMP <=> Cytidine. dATP + Cytidine <=> dADP + CMP (R01548). Catalysed by uridine kinase: udk.
  CMP <=> Cytidine. dGTP + Cytidine <=> dGDP + CMP (R02091). Catalysed by uridine kinase: udk.
  CMP <=> Cytidine. dCTP + Cytidine <=> dCDP + CMP (R02371). Catalysed by uridine kinase: udk.
  CMP <=> Cytidine. dUTP + Cytidine <=> dUDP + CMP (R02372). Catalysed by uridine kinase: udk.
  CDP <=> CMP. ATP + CMP <=> ADP + CDP (R00512, EC 2.7.4.25). Catalysed by CMP/dCMP kinase: cmk (PUW25_16995).
  dUDP <=> dUMP. ATP + dUMP <=> ADP + dUDP (R02098, EC 2.7.4.9). Catalysed by dTMP kinase: tmk.
  dUMP <=> dCMP. dCMP + H2O <=> dUMP + Ammonia (R01663, EC 3.5.4.12). Catalysed by dCMP deaminase: PUW25_18995.
  dUTP <=> UTP. UTP + Formate <=> dUTP + CO2 + H2O (R11635, EC 1.1.98.6). Catalysed by ribonucleoside-triphosphate reductase (formate): PUW25_14525.
  CTP <=> dCTP. CTP + Formate <=> dCTP + CO2 + H2O (R11636, EC 1.1.98.6). Catalysed by ribonucleoside-triphosphate reductase (formate): PUW25_14525.
  L-Serine <=> Dehydroalanine. L-Serine <=> Dehydroalanine + H2O (R00590, EC 4.3.1.17). Catalysed by L-serine dehydratase: sdaAB, sdaAA.
  L-Serine <=> 5,10-Methylenetetrahydromethanopterin. L-Serine + 5,6,7,8-Tetrahydromethanopterin <=> 5,10-Methylenetetrahydromethanopterin + Glycine + H2O (R09099, EC 2.1.2.1). Catalysed by glycine hydroxymethyltransferase: PUW25_03015, PUW25_22910.
  D-Glycerate <=> 2-Hydroxy-3-oxopropanoate. D-Glycerate + NAD+ <=> 2-Hydroxy-3-oxopropanoate + NADH + H+ (R01745, EC 1.1.1.60). Catalysed by 2-hydroxy-3-oxopropionate reductase: garR (PUW25_15210).
  D-Glycerate <=> 2-Hydroxy-3-oxopropanoate. D-Glycerate + NADP+ <=> 2-Hydroxy-3-oxopropanoate + NADPH + H+ (R01747, EC 1.1.1.60). Catalysed by 2-hydroxy-3-oxopropionate reductase: garR.
  Chitin <=> N-Acetyl-D-glucosamine. Chitin + H2O <=> N-Acetyl-D-glucosamine + Chitin (R01206, EC 3.2.1.14). Catalysed by chitinase: PUW25_04680, PUW25_23120, PUW25_23125.
  Chitin <=> Chitobiose. Chitin + H2O <=> Chitobiose + Chitin (R02334, EC 3.2.1.14). Catalysed by chitinase: PUW25_04680, PUW25_23120, PUW25_23125.
  Chitobiose <=> N-Acetyl-D-glucosamine. Chitobiose + H2O <=> 2 N-Acetyl-D-glucosamine (R00022, EC 3.2.1.52). Catalysed by beta-N-acetylhexosaminidase: nagZ (PUW25_01430), nagZ (PUW25_21555).
  Uroporphyrinogen I <=> Coproporphyrinogen I. Uroporphyrinogen I <=> Coproporphyrinogen I + 4 CO2 (R04972, EC 4.1.1.37). Catalysed by uroporphyrinogen decarboxylase: hemE.
  Heme <=> Heme O. Heme + H2O + trans,trans-Farnesyl diphosphate <=> Heme O + Diphosphate (R07411, EC 2.5.1.141). Catalysed by heme o synthase: cyoE (PUW25_14210), cyoE (PUW25_20995).
  Heme O <=> Heme A. Heme O + H2O + 2 Acceptor <=> Heme A + 2 Reduced acceptor (R07412, EC 1.17.99.9). Catalysed by heme a synthase: PUW25_20910.
  Hydroxyproline <=> L-1-Pyrroline-3-hydroxy-5-carboxylate. Hydroxyproline + NAD+ <=> L-1-Pyrroline-3-hydroxy-5-carboxylate + NADH + H+ (R03291, EC 1.5.1.2). Catalysed by pyrroline-5-carboxylate reductase: proC.
  Hydroxyproline <=> L-1-Pyrroline-3-hydroxy-5-carboxylate. Hydroxyproline + NADP+ <=> L-1-Pyrroline-3-hydroxy-5-carboxylate + NADPH + H+ (R03293, EC 1.5.1.2). Catalysed by pyrroline-5-carboxylate reductase: proC.
  alpha-D-Ribose 1-phosphate <=> D-Ribose 5-phosphate (R01057, EC 5.4.2.2, 5.4.2.7). Catalysed by phosphoglucomutase: PUW25_22795; phosphopentomutase: deoB (PUW25_17215).
  UMP <=> UTP. UTP + H2O <=> UMP + Diphosphate (R00662, EC 3.6.1.-). Catalysed by nucleoside triphosphate pyrophosphatase: PUW25_20165.
  UMP <=> Uridine. UMP + H2O <=> Uridine + Orthophosphate (R00963, EC 3.1.3.5). Catalysed by 5'-nucleotidase / UDP-sugar diphosphatase: PUW25_05455.
  UMP <=> Uracil. UMP + Diphosphate <=> Uracil + 5-Phospho-alpha-D-ribose 1-diphosphate (R00966, EC 2.4.2.9). Catalysed by uracil phosphoribosyltransferase: upp (PUW25_22905); pyrimidine operon attenuation protein / uracil phosphoribosyltransferase: pyrR (PUW25_18370).
  UMP <=> Uridine. UTP + Uridine <=> UDP + UMP (R00967). Catalysed by uridine kinase: udk.
  UMP <=> Uridine. GTP + Uridine <=> GDP + UMP (R00968, EC 2.7.1.48). Catalysed by uridine kinase: udk.
  UMP <=> Uridine. ITP + Uridine <=> IDP + UMP (R00970). Catalysed by uridine kinase: udk.
  UMP <=> Uridine. dGTP + Uridine <=> dGDP + UMP (R01880). Catalysed by uridine kinase: udk.
  UMP <=> Uridine. dTTP + Uridine <=> dTDP + UMP (R02097). Catalysed by uridine kinase: udk.
  UMP <=> Uridine. dCTP + Uridine <=> dCDP + UMP (R02327). Catalysed by uridine kinase: udk.
  UMP <=> Uridine. dUTP + Uridine <=> dUDP + UMP (R02332). Catalysed by uridine kinase: udk.
  Thiamin diphosphate <=> Thiamin monophosphate. Thiamin diphosphate + H2O <=> Thiamin monophosphate + Orthophosphate (R00615, EC 3.6.1.-). Catalysed by ribosome biogenesis GTPase / thiamine phosphate phosphatase: rsgA.
  Thiamin diphosphate <=> Thiamin triphosphate. Thiamin diphosphate + ADP <=> Thiamin triphosphate + AMP (R11319, EC 2.7.4.3). Catalysed by adenylate kinase: PUW25_22120.
  Inositol 1-phosphate <=> myo-Inositol. Inositol 1-phosphate + H2O <=> myo-Inositol + Orthophosphate (R01185, EC 3.1.3.25). Catalysed by myo-inositol-1(or 4)-monophosphatase: PUW25_03045.
  myo-Inositol <=> 2,4,6/3,5-Pentahydroxycyclohexanone. myo-Inositol + NAD+ <=> 2,4,6/3,5-Pentahydroxycyclohexanone + NADH + H+ (R01183, EC 1.1.1.18). Catalysed by myo-inositol 2-dehydrogenase / D-chiro-inositol 1-dehydrogenase: PUW25_11040, iolG (PUW25_14900).
  2,4,6/3,5-Pentahydroxycyclohexanone <=> 3D-3,5/4-Trihydroxycyclohexane-1,2-dione. 2,4,6/3,5-Pentahydroxycyclohexanone <=> 3D-3,5/4-Trihydroxycyclohexane-1,2-dione + H2O (R02782, EC 4.2.1.44). Catalysed by inosose dehydratase: iolE (PUW25_14910).
  3D-3,5/4-Trihydroxycyclohexane-1,2-dione <=> 5-Deoxy-D-glucuronate. 3D-3,5/4-Trihydroxycyclohexane-1,2-dione + H2O <=> 5-Deoxy-D-glucuronate (R08603, EC 3.7.1.22). Catalysed by 3D-(3,5/4)-trihydroxycyclohexane-1,2-dione acylhydrolase (decyclizing): iolD (PUW25_14915).
  5-Deoxy-D-glucuronate <=> 2-Deoxy-5-keto-D-gluconic acid (R08503, EC 5.3.1.30). Catalysed by 5-deoxy-glucuronate isomerase: iolB (PUW25_14895).
  Links Menaquinol and Menaquinone. 2 Menaquinol + Oxygen + n H+ <=> 2 Menaquinone + 2 H2O + n H+ (R09492, EC 7.1.1.5). Catalysed by cytochrome aa3-600 menaquinol oxidase subunit I: PUW25_21650.
  Menaquinone <=> Menaquinol. Menaquinone + H+ + NADH <=> Menaquinol + NAD+ (R02964, EC 1.6.5.2). Catalysed by NAD(P)H dehydrogenase (quinone): PUW25_05385, PUW25_23065.
  2-Polyprenyl-6-methoxy-1,4-benzoquinone <=> 2-Polyprenyl-3-methyl-6-methoxy-1,4-benzoquinone. 2-Polyprenyl-6-methoxy-1,4-benzoquinone + S-Adenosyl-L-methionine <=> 2-Polyprenyl-3-methyl-6-methoxy-1,4-benzoquinone + S-Adenosyl-L-homocysteine (R08774). Catalysed by demethylmenaquinone methyltransferase / 2-methoxy-6-polyprenyl-1,4-benzoquinol methylase: PUW25_16915.
  Links Ubiquinol and Ubiquinone. 2 Ubiquinol + Oxygen + 8 H+ <=> 2 Ubiquinone + 2 H2O + 8 H+ (R11335, EC 7.1.1.3). Catalysed by cytochrome o ubiquinol oxidase subunit II: PUW25_21655.
  meso-2,6-Diaminoheptanedioate <=> UDP-N-acetylmuramoyl-L-alanyl-gamma-D-glutamyl-meso-2,6-diaminopimelate. ATP + UDP-N-acetylmuramoyl-L-alanyl-D-glutamate + meso-2,6-Diaminoheptanedioate <=> ADP + Orthophosphate + UDP-N-acetylmuramoyl-L-alanyl-gamma-D-glutamyl-meso-2,6-diaminopimelate (R02788, EC 6.3.2.13). Catalysed by UDP-N-acetylmuramoyl-L-alanyl-D-glutamate--2,6-diaminopimelate ligase: PUW25_18500.
  UDP-N-acetylmuramoyl-L-alanyl-gamma-D-glutamyl-meso-2,6-diaminopimelate <=> UDP-N-acetylmuramoyl-L-alanyl-D-glutamyl-6-carboxy-L-lysyl-D-alanyl-D-alanine. ATP + UDP-N-acetylmuramoyl-L-alanyl-gamma-D-glutamyl-meso-2,6-diaminopimelate + D-Alanyl-D-alanine <=> ADP + Orthophosphate + UDP-N-acetylmuramoyl-L-alanyl-D-glutamyl-6-carboxy-L-lysyl-D-alanyl-D-alanine (R04617, EC 6.3.2.10). Catalysed by UDP-N-acetylmuramoyl-tripeptide--D-alanyl-D-alanine ligase: PUW25_18495.
  UDP-N-acetylmuramoyl-L-alanyl-D-glutamyl-6-carboxy-L-lysyl-D-alanyl-D-alanine <=> Undecaprenyl-diphospho-N-acetylmuramoyl-L-alanyl-D-glutamyl-meso-2,6-diaminopimeloyl-D-alanyl-D-alanine. UDP-N-acetylmuramoyl-L-alanyl-D-glutamyl-6-carboxy-L-lysyl-D-alanyl-D-alanine + di-trans,poly-cis-Undecaprenyl phosphate <=> UMP + Undecaprenyl-diphospho-N-acetylmuramoyl-L-alanyl-D-glutamyl-meso-2,6-diaminopimeloyl-D-alanyl-D-alanine (R05630, EC 2.7.8.13). Catalysed by phospho-N-acetylmuramoyl-pentapeptide-transferase: mraY (PUW25_18490).
  Undecaprenyl-diphospho-N-acetylmuramoyl-L-alanyl-D-glutamyl-meso-2,6-diaminopimeloyl-D-alanyl-D-alanine <=> Undecaprenyl-diphospho-N-acetylmuramoyl-(N-acetylglucosamine)-L-alanyl-D-glutamyl-meso-2,6-diaminopimeloyl-D-alanyl-D-alanine. Undecaprenyl-diphospho-N-acetylmuramoyl-L-alanyl-D-glutamyl-meso-2,6-diaminopimeloyl-D-alanyl-D-alanine + UDP-N-acetyl-alpha-D-glucosamine <=> Undecaprenyl-diphospho-N-acetylmuramoyl-(N-acetylglucosamine)-L-alanyl-D-glutamyl-meso-2,6-diaminopimeloyl-D-alanyl-D-alanine + UDP (R05032, EC 2.4.1.227). Catalysed by UDP-N-acetylglucosamine--N-acetylmuramyl-(pentapeptide) pyrophosphoryl-undecaprenol N-acetylglucosamine transferase: PUW25_07340, murG (PUW25_18475).
  Sucrose <=> D-Glucose + D-Fructose. Sucrose + H2O <=> D-Fructose + D-Glucose (R00801, EC 3.2.1.10, 3.2.1.26). Catalysed by oligo-1,6-glucosidase: PUW25_11175, PUW25_21770; beta-fructofuranosidase: PUW25_02500, PUW25_19490.
  UDP-glucose <=> alpha,alpha'-Trehalose 6-phosphate. UDP-glucose + alpha-D-Glucose 6-phosphate <=> UDP + alpha,alpha'-Trehalose 6-phosphate (R02737, EC 2.4.1.15). Catalysed by trehalose 6-phosphate synthase/phosphatase: PUW25_15195.
  alpha,alpha'-Trehalose 6-phosphate <=> alpha,alpha-Trehalose. alpha,alpha'-Trehalose 6-phosphate + H2O <=> alpha,alpha-Trehalose + Orthophosphate (R02778, EC 3.1.3.12). Catalysed by trehalose 6-phosphate synthase/phosphatase: PUW25_15195.
  Cellobiose <=> D-Glucose. Cellobiose + H2O <=> 2 D-Glucose (R00306, EC 3.2.1.21). Catalysed by beta-glucosidase: PUW25_01090, PUW25_04625, PUW25_24995; beta-glucosidase: PUW25_21665.
  Cellulose <=> Cellodextrin. Cellulose + H2O <=> Cellulose + Cellodextrin (R11307, EC 3.2.1.4). Catalysed by endoglucanase: PUW25_10390, PUW25_11620, PUW25_13380.
  Cellodextrin <=> Cellobiose. Cellodextrin + (n-2) H2O <=> (n-2) D-Glucose + Cellobiose (R02887, EC 3.2.1.21). Catalysed by beta-glucosidase: PUW25_01090, PUW25_04625, PUW25_24995; beta-glucosidase: PUW25_21665.
  Cellodextrin <=> Cellobiose (R11308, EC 3.2.1.4). Catalysed by endoglucanase: PUW25_10390, PUW25_11620, PUW25_13380.
  beta-D-Glucoside <=> D-Glucose. beta-D-Glucoside + H2O <=> D-Glucose + ROH (R03527, EC 3.2.1.21). Catalysed by beta-glucosidase: PUW25_01090, PUW25_04625, PUW25_24995; beta-glucosidase: PUW25_21665.
  D-Glucuronolactone <=> D-Glucarate. D-Glucuronolactone + NAD+ + 2 H2O <=> D-Glucarate + NADH + H+ (R02957, EC 1.2.1.3). Catalysed by aldehyde dehydrogenase (NAD+): PUW25_23170.
  2,5-Dioxopentanoate <=> 2-Oxoglutarate. 2,5-Dioxopentanoate + NAD+ + H2O <=> 2-Oxoglutarate + NADH + H+ (R11768, EC 1.2.1.-). Catalysed by alpha-ketoglutaric semialdehyde dehydrogenase: PUW25_07055.
  L-Xylulose <=> L-Xylulose 1-phosphate. ATP + L-Xylulose <=> ADP + L-Xylulose 1-phosphate (R01902, EC 2.7.1.5). Catalysed by rhamnulokinase: PUW25_10585.
  L-Arabinose <=> L-Ribulose (R01761, EC 5.3.1.4). Catalysed by L-arabinose isomerase: araA (PUW25_04425).
  O-Succinyl-L-homoserine <=> 2-Oxobutanoate. O-Succinyl-L-homoserine + H2O <=> 2-Oxobutanoate + Succinate + Ammonia (R00999, EC 2.5.1.48). Catalysed by cystathionine gamma-synthase: PUW25_07690.
